adenine and adenosine salvage II in an organism or community that the file does not name
Subsystem of filtered-Reactions.tbl (DriesClose/Validation-PaRMMoSaHN), a genome-scale metabolic model of an organism or community that the file does not name. It holds 4 reactions and 4 genes.

- PRPP + Adenine => PPi + H+ + AMP in the cytosol. AMP:diphosphate phospho-D-ribosyltransferase (EC 2.4.2.7), encoded by MAHDIM_00525 or MAHDIM_03675 or MAHDIM_08255.
- PRPP + Guanine => PPi + H+ + GMP in the cytosol. GMP:diphosphate 5-phospho-alpha-D-ribosyltransferase (EC 2.4.2.7), encoded by MAHDIM_00525 or MAHDIM_03675 or MAHDIM_06525 or MAHDIM_08255.
- PRPP + 5-Amino-4-imidazolecarboxyamide => PPi + H+ + AICAR in the cytosol. 1-(5'-Phosphoribosyl)-5-amino-4-imidazolecarboxamide:pyrophosphate phosphoribosyltransferase (EC 2.4.2.7), encoded by MAHDIM_03675.
- PPi + H+ + AICAR <=> PRPP + C04051 in the cytosol. adenine phosphoribosyltransferase (EC 2.4.2.7), encoded by MAHDIM_03675.

Genes: MAHDIM_00525, MAHDIM_03675, MAHDIM_08255, MAHDIM_06525